One subsystem of AGORA 1.03 Eubacterium hallii DSM 3353, a genome-scale metabolic model of Eubacterium hallii DSM 3353: 5 reactions and 3 genes.

- glycochenodeoxycholate + H2O -> chenodeoxycholate + Glycine + H+ in the extracellular space. Glycochenodeoxycholate hydrolysis by bile salt hydrolase (EC 3.5.1.24), encoded by 411469.3.peg.1448 or 411469.3.peg.69.
- glycocholate + H2O -> Cholate + Glycine + H+ in the extracellular space. Glycocholate hydrolysis by bile salt hydrolase (EC 3.5.1.24), encoded by 411469.3.peg.1448 or 411469.3.peg.69.
- Cholate [extracellular space] + NAD+ [cytosol] <-> 12-Dehydrocholate [extracellular space] + H+ [cytosol] + NADH [cytosol]. 12-alpha hydroxysteroid dehydrogenase, NAD+ dependent, cholate specific, encoded by 411469.3.peg.1581.
- H2O + taurochenodeoxycholate -> chenodeoxycholate + H+ + Taurine in the extracellular space. Taurochenodeoxycholate hydrolysis by bile salt hydrolase (EC 3.5.1.24, EC 3.5.1.74), encoded by 411469.3.peg.1448 or 411469.3.peg.69.
- H2O + taurocholate -> Cholate + H+ + Taurine in the extracellular space. Taurocholate hydrolysis by bile salt hydrolase (EC 3.5.1.24), encoded by 411469.3.peg.1448 or 411469.3.peg.69.

Genes: 411469.3.peg.1581, 411469.3.peg.1448, 411469.3.peg.69

Subsystem: Bile acid metabolism